HOP92 (SysBioChalmers/EnzymeConstrained_humanModels): Phosphatidylinositol phosphate metabolism
Organism: Homo sapiens
11 reactions and 12 genes.

1. Glcn-Acylpi Mannosyltransferase, Endoplasmic Reticulum, EC 1.1.1.44
   glucosaminyl-acylphosphatidylinositol + 0.1 Dolichyl Phosphate D-Mannose, Human Uterine Homolog → H+ + mgacpail heparan sulfate + 0.1 Dolichyl Phosphate  (endoplasmic reticulum)
   Genes: PIGM and PIGX
   Evidence: PMID 11226175, 15635094

2. H2 Mannosyltransferase, Endoplasmic Reticulum, EC 4.6.1.2
   mgacpail heparan sulfate + 0.1 Dolichyl Phosphate D-Mannose, Human Uterine Homolog → H+ + m2gacpail heparan sulfate + 0.1 Dolichyl Phosphate  (endoplasmic reticulum)
   Genes: PIGV
   Evidence: PMID 15623507

3. H3 Mannosyltransferase, Endoplasmic Reticulum
   m2gacpail heparan sulfate + 0.1 Dolichyl Phosphate D-Mannose, Human Uterine Homolog → H+ + m3gacpail heparan sulfate + 0.1 Dolichyl Phosphate  (endoplasmic reticulum)
   Genes: PIGB
   Evidence: PMID 8861954

4. H5 Mannosyltransferase, Endoplasmic Reticulum
   emgacpail heparan sulfate + 0.1 Dolichyl Phosphate D-Mannose, Human Uterine Homolog → H+ + memgacpail heparan sulfate + 0.1 Dolichyl Phosphate  (endoplasmic reticulum)
   Genes: PIGV
   Evidence: PMID 15623507

5. B Mannosyltransferase, Endoplasmic Reticulum
   memgacpail heparan sulfate + 0.1 Dolichyl Phosphate D-Mannose, Human Uterine Homolog → H+ + m2emgacpail heparan sulfate + 0.1 Dolichyl Phosphate  (endoplasmic reticulum)
   Genes: PIGB
   Evidence: PMID 8861954

6. H6 Mannosyltransferase, Endoplasmic Reticulum
   m2emgacpail heparan sulfate + 0.1 Dolichyl Phosphate D-Mannose, Human Uterine Homolog → H+ + m3emgacpail heparan sulfate + 0.1 Dolichyl Phosphate  (endoplasmic reticulum)
   Genes: PIGZ
   Evidence: PMID 15208306

7. H7 Mannosyltransferase, Endoplasmic Reticulum
   em2emgacpail heparan sulfate + 0.1 Dolichyl Phosphate D-Mannose, Human Uterine Homolog → H+ + mem2emgacpail heparan sulfate + 0.1 Dolichyl Phosphate  (endoplasmic reticulum)
   Genes: PIGZ
   Evidence: PMID 15208306

8. Phosphatidylinositol-3,4-Bisphosphate 4-Phosphatase, EC 3.1.3.66
   H2O + phosphatidylinositol-4,5-bisphosphate ⇌ Pi + 1-phosphatidyl-1D-myo-inositol-5-phosphate  (mitochondria)
   Genes: OXSM
   Evidence: PMID 11756679, 7556092, 7567999, 9295334, 9356448

9. 1-Phosphatidylinositol 4-Kinase, EC 2.7.1.67
   ATP + 1-phosphatidyl-1D-myo-inositol-5-phosphate → ADP + H+ + phosphatidylinositol-4,5-bisphosphate  (mitochondria)
   Genes: PI4KB or PI4KA
   Evidence: PMID 10358929, 11493657, 7961848, 9211928

10. 1-Phosphatidylinositol-4-Phosphate 5-Kinase, EC 2.7.1.68
   ATP + phosphatidylinositol-3,5-bisphosphate → ADP + H+ + phosphatidylinositol-3,4,5-trisphosphate  (endoplasmic reticulum)
   Genes: PIP4K2A or PIP4K2C or PIP4K2B
   Evidence: PMID 10231032, 10358929, 11493657, 9211928

11. Phosphatidylinositol-3,4,5-Trisphosphate 3-Phosphatase, EC 3.1.3.67
   H2O + phosphatidylinositol-3,4,5-trisphosphate ⇌ phosphatidylinositol-3,5-bisphosphate + Pi  (endoplasmic reticulum)
   Genes: TPTE2
   Evidence: PMID 7556092